Urea cycle in Escherichia coli O157 H7 str EC4045
Subsystem of AGORA2 Escherichia coli O157 H7 str EC4045, a genome-scale metabolic model of Escherichia coli O157 H7 str EC4045, version 2.01. It holds 7 reactions and 10 genes.

1. N-acetylglutamate synthase, EC 2.3.1.1
   Acetyl-CoA + L-glutamate => N-acetyl-L-glutamate(2-) + CoA + H+  (cytosol)
   Genes: 444448.5.934_1.peg

2. Acetylornithine deacetylase, reversible, EC 3.5.1.14, 3.5.1.16
   N(2)-acetyl-L-ornithine + H2O <=> Acetate + Ornithine  (cytosol)
   Genes: 444448.5.1485.peg or 444448.5.4533.peg or 444448.5.4993_10.peg or 444448.5.769.peg

3. ornithine carbamoyltransferase, EC 2.1.3.3
   Carbamoyl phosphate + Ornithine <=> L-citrulline + H+ + phosphate  (cytosol)
   Genes: 444448.5.2533_21.peg

4. Ornithine Decarboxylase, EC 4.1.1.17
   H+ + Ornithine => CO2 + Putrescine  (cytosol)
   Genes: ECH7EC4045_RS20195 or ECH7EC4045_RS09715

5. Spermidine Synthase, EC 2.5.1.16
   S-Adenosylmethioninamine + Putrescine => 5-Methylthioadenosine + H+ + Spermidine  (cytosol)
   Genes: ECH7EC4045_RS12495

6. N-acetyl-g-glutamyl-phosphate reductase, EC 1.2.1.38
   2-acetamido-5-oxopentanoate + NADP+ + phosphate <=> N-acetyl-L-gamma-glutamyl phosphate(3-) + H+ + NADPH  (cytosol)
   Genes: 444448.5.2206.peg

7. L-Glutamate 5-Semialdehyde Dehydratase (Spontaneous)
   L-Glutamate 5-semialdehyde => 1-Pyrroline-5-carboxylate + H2O + H+  (cytosol)